1-acyl-sn-glycerol-3-phosphate acyltransferase epsilon (gene AGPAT5, UniProt Q9NUQ2, HMDBP03003, locus 8p23.1); also called 1-AGP acyltransferase 5, 1-AGPAT 5, 1-acylglycerol-3-phosphate O-acyltransferase 5, LPAAT-epsilon, Lysophosphatidic acid acyltransferase epsilon (part 62 of 90)

Organism: Homo sapiens

Pathways:
Cardiolipin Biosynthesis CL(i-13:0/i-15:0/18:2(9Z,11Z)/a-21:0) (SMP57866); Cardiolipin Biosynthesis CL(i-13:0/i-15:0/18:2(9Z,11Z)/a-25:0) (SMP57867); Cardiolipin Biosynthesis CL(i-13:0/i-15:0/18:2(9Z,11Z)/i-12:0) (SMP57868); Cardiolipin Biosynthesis CL(i-13:0/i-15:0/18:2(9Z,11Z)/i-13:0) (SMP57869); Cardiolipin Biosynthesis CL(i-13:0/i-15:0/18:2(9Z,11Z)/i-14:0) (SMP57870); Cardiolipin Biosynthesis CL(i-13:0/i-15:0/18:2(9Z,11Z)/i-15:0) (SMP57871); Cardiolipin Biosynthesis CL(i-13:0/i-15:0/18:2(9Z,11Z)/i-16:0) (SMP57872); Cardiolipin Biosynthesis CL(i-13:0/i-15:0/18:2(9Z,11Z)/i-17:0) (SMP57873); Cardiolipin Biosynthesis CL(i-13:0/i-15:0/18:2(9Z,11Z)/i-18:0) (SMP57874); Cardiolipin Biosynthesis CL(i-13:0/i-15:0/18:2(9Z,11Z)/i-19:0) (SMP57875); Cardiolipin Biosynthesis CL(i-13:0/i-15:0/18:2(9Z,11Z)/i-20:0) (SMP57876); Cardiolipin Biosynthesis CL(i-13:0/i-15:0/18:2(9Z,11Z)/i-21:0) (SMP57877); Cardiolipin Biosynthesis CL(i-13:0/i-15:0/18:2(9Z,11Z)/i-22:0) (SMP57878); Cardiolipin Biosynthesis CL(i-13:0/i-15:0/18:2(9Z,11Z)/i-24:0) (SMP57879); Cardiolipin Biosynthesis CL(i-13:0/i-15:0/a-13:0/18:2(9Z,11Z)) (SMP57880); Cardiolipin Biosynthesis CL(i-13:0/i-15:0/a-13:0/a-13:0) (SMP57881); Cardiolipin Biosynthesis CL(i-13:0/i-15:0/a-13:0/a-15:0) (SMP57882); Cardiolipin Biosynthesis CL(i-13:0/i-15:0/a-13:0/a-17:0) (SMP57883); Cardiolipin Biosynthesis CL(i-13:0/i-15:0/a-13:0/a-21:0) (SMP57884); Cardiolipin Biosynthesis CL(i-13:0/i-15:0/a-13:0/a-25:0) (SMP57885); Cardiolipin Biosynthesis CL(i-13:0/i-15:0/a-13:0/i-12:0) (SMP57886); Cardiolipin Biosynthesis CL(i-13:0/i-15:0/a-13:0/i-13:0) (SMP57887); Cardiolipin Biosynthesis CL(i-13:0/i-15:0/a-13:0/i-14:0) (SMP57888); Cardiolipin Biosynthesis CL(i-13:0/i-15:0/a-13:0/i-15:0) (SMP57889); Cardiolipin Biosynthesis CL(i-13:0/i-15:0/a-13:0/i-16:0) (SMP57890); Cardiolipin Biosynthesis CL(i-13:0/i-15:0/a-13:0/i-17:0) (SMP57891); Cardiolipin Biosynthesis CL(i-13:0/i-15:0/a-13:0/i-18:0) (SMP57892); Cardiolipin Biosynthesis CL(i-13:0/i-15:0/a-13:0/i-19:0) (SMP57893); Cardiolipin Biosynthesis CL(i-13:0/i-15:0/a-13:0/i-20:0) (SMP57894); Cardiolipin Biosynthesis CL(i-13:0/i-15:0/a-13:0/i-21:0) (SMP57895); Cardiolipin Biosynthesis CL(i-13:0/i-15:0/a-13:0/i-22:0) (SMP57896); Cardiolipin Biosynthesis CL(i-13:0/i-15:0/a-13:0/i-24:0) (SMP57897); Cardiolipin Biosynthesis CL(i-13:0/i-15:0/a-15:0/18:2(9Z,11Z)) (SMP57898); Cardiolipin Biosynthesis CL(i-13:0/i-15:0/a-15:0/a-13:0) (SMP57899); Cardiolipin Biosynthesis CL(i-13:0/i-15:0/a-15:0/a-15:0) (SMP57900); Cardiolipin Biosynthesis CL(i-13:0/i-15:0/a-15:0/a-17:0) (SMP57901); Cardiolipin Biosynthesis CL(i-13:0/i-15:0/a-15:0/a-21:0) (SMP57902); Cardiolipin Biosynthesis CL(i-13:0/i-15:0/a-15:0/a-25:0) (SMP57903); Cardiolipin Biosynthesis CL(i-13:0/i-15:0/a-15:0/i-12:0) (SMP57904); Cardiolipin Biosynthesis CL(i-13:0/i-15:0/a-15:0/i-13:0) (SMP57905); Cardiolipin Biosynthesis CL(i-13:0/i-15:0/a-15:0/i-14:0) (SMP57906); Cardiolipin Biosynthesis CL(i-13:0/i-15:0/a-15:0/i-15:0) (SMP57907); Cardiolipin Biosynthesis CL(i-13:0/i-15:0/a-15:0/i-16:0) (SMP57908); Cardiolipin Biosynthesis CL(i-13:0/i-15:0/a-15:0/i-17:0) (SMP57909); Cardiolipin Biosynthesis CL(i-13:0/i-15:0/a-15:0/i-18:0) (SMP57910); Cardiolipin Biosynthesis CL(i-13:0/i-15:0/a-15:0/i-19:0) (SMP57911); Cardiolipin Biosynthesis CL(i-13:0/i-15:0/a-15:0/i-20:0) (SMP57912); Cardiolipin Biosynthesis CL(i-13:0/i-15:0/a-15:0/i-21:0) (SMP57913); Cardiolipin Biosynthesis CL(i-13:0/i-15:0/a-15:0/i-22:0) (SMP57914); Cardiolipin Biosynthesis CL(i-13:0/i-15:0/a-15:0/i-24:0) (SMP57915); Cardiolipin Biosynthesis CL(i-13:0/i-15:0/a-17:0/18:2(9Z,11Z)) (SMP57916); Cardiolipin Biosynthesis CL(i-13:0/i-15:0/a-17:0/a-13:0) (SMP57917); Cardiolipin Biosynthesis CL(i-13:0/i-15:0/a-17:0/a-15:0) (SMP57918); Cardiolipin Biosynthesis CL(i-13:0/i-15:0/a-17:0/a-17:0) (SMP57919); Cardiolipin Biosynthesis CL(i-13:0/i-15:0/a-17:0/a-21:0) (SMP57920); Cardiolipin Biosynthesis CL(i-13:0/i-15:0/a-17:0/a-25:0) (SMP57921); Cardiolipin Biosynthesis CL(i-13:0/i-15:0/a-17:0/i-12:0) (SMP57922); Cardiolipin Biosynthesis CL(i-13:0/i-15:0/a-17:0/i-13:0) (SMP57923); Cardiolipin Biosynthesis CL(i-13:0/i-15:0/a-17:0/i-14:0) (SMP57924); Cardiolipin Biosynthesis CL(i-13:0/i-15:0/a-17:0/i-16:0) (SMP57925); Cardiolipin Biosynthesis CL(i-13:0/i-15:0/a-17:0/i-17:0) (SMP57926); Cardiolipin Biosynthesis CL(i-13:0/i-15:0/a-17:0/i-18:0) (SMP57927); Cardiolipin Biosynthesis CL(i-13:0/i-15:0/a-17:0/i-19:0) (SMP57928); Cardiolipin Biosynthesis CL(i-13:0/i-15:0/a-17:0/i-20:0) (SMP57929); Cardiolipin Biosynthesis CL(i-13:0/i-15:0/a-17:0/i-21:0) (SMP57930); Cardiolipin Biosynthesis CL(i-13:0/i-15:0/a-17:0/i-22:0) (SMP57931); Cardiolipin Biosynthesis CL(i-13:0/i-15:0/a-17:0/i-24:0) (SMP57932); Cardiolipin Biosynthesis CL(i-13:0/i-15:0/a-21:0/18:2(9Z,11Z)) (SMP57933); Cardiolipin Biosynthesis CL(i-13:0/i-15:0/a-21:0/a-13:0) (SMP57934); Cardiolipin Biosynthesis CL(i-13:0/i-15:0/a-21:0/a-15:0) (SMP57935); Cardiolipin Biosynthesis CL(i-13:0/i-15:0/a-21:0/a-17:0) (SMP57936); Cardiolipin Biosynthesis CL(i-13:0/i-15:0/a-21:0/a-21:0) (SMP57937); Cardiolipin Biosynthesis CL(i-13:0/i-15:0/a-21:0/a-25:0) (SMP57938); Cardiolipin Biosynthesis CL(i-13:0/i-15:0/a-21:0/i-12:0) (SMP57939); Cardiolipin Biosynthesis CL(i-13:0/i-15:0/a-21:0/i-13:0) (SMP57940); Cardiolipin Biosynthesis CL(i-13:0/i-15:0/a-21:0/i-14:0) (SMP57941); Cardiolipin Biosynthesis CL(i-13:0/i-15:0/a-21:0/i-15:0) (SMP57942); Cardiolipin Biosynthesis CL(i-13:0/i-15:0/a-21:0/i-16:0) (SMP57943); Cardiolipin Biosynthesis CL(i-13:0/i-15:0/a-21:0/i-17:0) (SMP57944); Cardiolipin Biosynthesis CL(i-13:0/i-15:0/a-21:0/i-18:0) (SMP57945); Cardiolipin Biosynthesis CL(i-13:0/i-15:0/a-21:0/i-19:0) (SMP57946); Cardiolipin Biosynthesis CL(i-13:0/i-15:0/a-21:0/i-20:0) (SMP57949); Cardiolipin Biosynthesis CL(i-13:0/i-15:0/a-21:0/i-21:0) (SMP57950); Cardiolipin Biosynthesis CL(i-13:0/i-15:0/a-21:0/i-22:0) (SMP57951); Cardiolipin Biosynthesis CL(i-13:0/i-15:0/a-21:0/i-24:0) (SMP57952); Cardiolipin Biosynthesis CL(i-13:0/i-15:0/a-25:0/18:2(9Z,11Z)) (SMP57953); Cardiolipin Biosynthesis CL(i-13:0/i-15:0/a-25:0/a-13:0) (SMP57954); Cardiolipin Biosynthesis CL(i-13:0/i-15:0/a-25:0/a-15:0) (SMP57955); Cardiolipin Biosynthesis CL(i-13:0/i-15:0/a-25:0/a-17:0) (SMP57956); Cardiolipin Biosynthesis CL(i-13:0/i-15:0/a-25:0/a-21:0) (SMP57957); Cardiolipin Biosynthesis CL(i-13:0/i-15:0/a-25:0/a-25:0) (SMP57958); Cardiolipin Biosynthesis CL(i-13:0/i-15:0/a-25:0/i-12:0) (SMP57959); Cardiolipin Biosynthesis CL(i-13:0/i-15:0/a-25:0/i-13:0) (SMP57960); Cardiolipin Biosynthesis CL(i-13:0/i-15:0/a-25:0/i-14:0) (SMP57961); Cardiolipin Biosynthesis CL(i-13:0/i-15:0/a-25:0/i-15:0) (SMP57962); Cardiolipin Biosynthesis CL(i-13:0/i-15:0/a-25:0/i-16:0) (SMP57963); Cardiolipin Biosynthesis CL(i-13:0/i-15:0/a-25:0/i-17:0) (SMP57964); Cardiolipin Biosynthesis CL(i-13:0/i-15:0/a-25:0/i-18:0) (SMP57965); Cardiolipin Biosynthesis CL(i-13:0/i-15:0/a-25:0/i-19:0) (SMP57966); Cardiolipin Biosynthesis CL(i-13:0/i-15:0/a-25:0/i-20:0) (SMP57967); Cardiolipin Biosynthesis CL(i-13:0/i-15:0/a-25:0/i-21:0) (SMP57968); Cardiolipin Biosynthesis CL(i-13:0/i-15:0/a-25:0/i-22:0) (SMP57969); Cardiolipin Biosynthesis CL(i-13:0/i-15:0/a-25:0/i-24:0) (SMP57970); Cardiolipin Biosynthesis CL(i-13:0/i-15:0/i-12:0/18:2(9Z,11Z)) (SMP57971); Cardiolipin Biosynthesis CL(i-13:0/i-15:0/i-12:0/a-13:0) (SMP57972); Cardiolipin Biosynthesis CL(i-13:0/i-15:0/i-12:0/a-15:0) (SMP57973); Cardiolipin Biosynthesis CL(i-13:0/i-15:0/i-12:0/a-17:0) (SMP57974); Cardiolipin Biosynthesis CL(i-13:0/i-15:0/i-12:0/a-21:0) (SMP57975); Cardiolipin Biosynthesis CL(i-13:0/i-15:0/i-12:0/a-25:0) (SMP57976); Cardiolipin Biosynthesis CL(i-13:0/i-15:0/i-12:0/i-12:0) (SMP57977); Cardiolipin Biosynthesis CL(i-13:0/i-15:0/i-12:0/i-13:0) (SMP57978); Cardiolipin Biosynthesis CL(i-13:0/i-15:0/i-12:0/i-14:0) (SMP57979); Cardiolipin Biosynthesis CL(i-13:0/i-15:0/i-12:0/i-15:0) (SMP57980); Cardiolipin Biosynthesis CL(i-13:0/i-15:0/i-12:0/i-16:0) (SMP57981); Cardiolipin Biosynthesis CL(i-13:0/i-15:0/i-12:0/i-17:0) (SMP57982); Cardiolipin Biosynthesis CL(i-13:0/i-15:0/i-12:0/i-18:0) (SMP57983); Cardiolipin Biosynthesis CL(i-13:0/i-15:0/i-12:0/i-19:0) (SMP57984); Cardiolipin Biosynthesis CL(i-13:0/i-15:0/i-12:0/i-20:0) (SMP57985); Cardiolipin Biosynthesis CL(i-13:0/i-15:0/i-12:0/i-21:0) (SMP57986); Cardiolipin Biosynthesis CL(i-13:0/i-15:0/i-12:0/i-22:0) (SMP57987); Cardiolipin Biosynthesis CL(i-13:0/i-15:0/i-12:0/i-24:0) (SMP57988); Cardiolipin Biosynthesis CL(i-13:0/i-15:0/i-13:0/18:2(9Z,11Z)) (SMP57989); Cardiolipin Biosynthesis CL(i-13:0/i-15:0/i-13:0/a-13:0) (SMP57990); Cardiolipin Biosynthesis CL(i-13:0/i-15:0/i-13:0/a-15:0) (SMP57991); Cardiolipin Biosynthesis CL(i-13:0/i-15:0/i-13:0/a-17:0) (SMP57992); Cardiolipin Biosynthesis CL(i-13:0/i-15:0/i-13:0/a-21:0) (SMP57993); Cardiolipin Biosynthesis CL(i-13:0/i-15:0/i-13:0/a-25:0) (SMP57994); Cardiolipin Biosynthesis CL(i-13:0/i-15:0/i-13:0/i-12:0) (SMP57995); Cardiolipin Biosynthesis CL(i-13:0/i-15:0/i-13:0/i-13:0) (SMP57996); Cardiolipin Biosynthesis CL(i-13:0/i-15:0/i-13:0/i-14:0) (SMP57997); Cardiolipin Biosynthesis CL(i-13:0/i-15:0/i-13:0/i-15:0) (SMP57998); Cardiolipin Biosynthesis CL(i-13:0/i-15:0/i-13:0/i-16:0) (SMP57999); Cardiolipin Biosynthesis CL(i-13:0/i-15:0/i-13:0/i-17:0) (SMP58000); Cardiolipin Biosynthesis CL(i-13:0/i-15:0/i-13:0/i-18:0) (SMP58001); Cardiolipin Biosynthesis CL(i-13:0/i-15:0/i-13:0/i-19:0) (SMP58002); Cardiolipin Biosynthesis CL(i-13:0/i-15:0/i-13:0/i-20:0) (SMP58003); Cardiolipin Biosynthesis CL(i-13:0/i-15:0/i-13:0/i-21:0) (SMP58004); Cardiolipin Biosynthesis CL(i-13:0/i-15:0/i-13:0/i-22:0) (SMP58005); Cardiolipin Biosynthesis CL(i-13:0/i-15:0/i-13:0/i-24:0) (SMP58006); Cardiolipin Biosynthesis CL(i-13:0/i-15:0/i-14:0/18:2(9Z,11Z)) (SMP58007); Cardiolipin Biosynthesis CL(i-13:0/i-15:0/i-14:0/a-13:0) (SMP58008); Cardiolipin Biosynthesis CL(i-13:0/i-15:0/i-14:0/a-15:0) (SMP58009); Cardiolipin Biosynthesis CL(i-13:0/i-15:0/i-14:0/a-17:0) (SMP58010); Cardiolipin Biosynthesis CL(i-13:0/i-15:0/i-14:0/a-21:0) (SMP58011); Cardiolipin Biosynthesis CL(i-13:0/i-15:0/i-14:0/a-25:0) (SMP58012); Cardiolipin Biosynthesis CL(i-13:0/i-15:0/i-14:0/i-12:0) (SMP58013); Cardiolipin Biosynthesis CL(i-13:0/i-15:0/i-14:0/i-13:0) (SMP58014); Cardiolipin Biosynthesis CL(i-13:0/i-15:0/i-14:0/i-14:0) (SMP58015); Cardiolipin Biosynthesis CL(i-13:0/i-15:0/i-14:0/i-15:0) (SMP58016); Cardiolipin Biosynthesis CL(i-13:0/i-15:0/i-14:0/i-16:0) (SMP58017); Cardiolipin Biosynthesis CL(i-13:0/i-15:0/i-14:0/i-17:0) (SMP58018); Cardiolipin Biosynthesis CL(i-13:0/i-15:0/i-14:0/i-18:0) (SMP58019); Cardiolipin Biosynthesis CL(i-13:0/i-15:0/i-14:0/i-19:0) (SMP58020); Cardiolipin Biosynthesis CL(i-13:0/i-15:0/i-14:0/i-20:0) (SMP58021); Cardiolipin Biosynthesis CL(i-13:0/i-15:0/i-14:0/i-21:0) (SMP58022); Cardiolipin Biosynthesis CL(i-13:0/i-15:0/i-14:0/i-22:0) (SMP58023); Cardiolipin Biosynthesis CL(i-13:0/i-15:0/i-14:0/i-24:0) (SMP58024); Cardiolipin Biosynthesis CL(i-13:0/i-15:0/i-15:0/18:2(9Z,11Z)) (SMP58025); Cardiolipin Biosynthesis CL(i-13:0/i-15:0/i-15:0/a-13:0) (SMP58026); Cardiolipin Biosynthesis CL(i-13:0/i-15:0/i-15:0/a-15:0) (SMP58027); Cardiolipin Biosynthesis CL(i-13:0/i-15:0/i-15:0/a-17:0) (SMP58028); Cardiolipin Biosynthesis CL(i-13:0/i-15:0/i-15:0/a-21:0) (SMP58029); Cardiolipin Biosynthesis CL(i-13:0/i-15:0/i-15:0/a-25:0) (SMP58030); Cardiolipin Biosynthesis CL(i-13:0/i-15:0/i-15:0/i-12:0) (SMP58031); Cardiolipin Biosynthesis CL(i-13:0/i-15:0/i-15:0/i-13:0) (SMP58032); Cardiolipin Biosynthesis CL(i-13:0/i-15:0/i-15:0/i-14:0) (SMP58033); Cardiolipin Biosynthesis CL(i-13:0/i-15:0/i-15:0/i-15:0) (SMP58034); Cardiolipin Biosynthesis CL(i-13:0/i-15:0/i-15:0/i-16:0) (SMP58035); Cardiolipin Biosynthesis CL(i-13:0/i-15:0/i-15:0/i-17:0) (SMP58036); Cardiolipin Biosynthesis CL(i-13:0/i-15:0/i-15:0/i-18:0) (SMP58037); Cardiolipin Biosynthesis CL(i-13:0/i-15:0/i-15:0/i-19:0) (SMP58038); Cardiolipin Biosynthesis CL(i-13:0/i-15:0/i-15:0/i-20:0) (SMP58039); Cardiolipin Biosynthesis CL(i-13:0/i-15:0/i-15:0/i-21:0) (SMP58040); Cardiolipin Biosynthesis CL(i-13:0/i-15:0/i-15:0/i-22:0) (SMP58041); Cardiolipin Biosynthesis CL(i-13:0/i-15:0/i-15:0/i-24:0) (SMP58042); Cardiolipin Biosynthesis CL(i-13:0/i-15:0/i-16:0/18:2(9Z,11Z)) (SMP58043); Cardiolipin Biosynthesis CL(i-13:0/i-15:0/i-16:0/a-13:0) (SMP58044); Cardiolipin Biosynthesis CL(i-13:0/i-15:0/i-16:0/a-15:0) (SMP58045); Cardiolipin Biosynthesis CL(i-13:0/i-15:0/i-16:0/a-17:0) (SMP58046); Cardiolipin Biosynthesis CL(i-13:0/i-15:0/i-16:0/a-21:0) (SMP58047); Cardiolipin Biosynthesis CL(i-13:0/i-15:0/i-16:0/a-25:0) (SMP58048); Cardiolipin Biosynthesis CL(i-13:0/i-15:0/i-16:0/i-12:0) (SMP58049); Cardiolipin Biosynthesis CL(i-13:0/i-15:0/i-16:0/i-13:0) (SMP58050); Cardiolipin Biosynthesis CL(i-13:0/i-15:0/i-16:0/i-14:0) (SMP58051); Cardiolipin Biosynthesis CL(i-13:0/i-15:0/i-16:0/i-15:0) (SMP58052); Cardiolipin Biosynthesis CL(i-13:0/i-15:0/i-16:0/i-16:0) (SMP58053); Cardiolipin Biosynthesis CL(i-13:0/i-15:0/i-16:0/i-17:0) (SMP58054); Cardiolipin Biosynthesis CL(i-13:0/i-15:0/i-16:0/i-18:0) (SMP58055); Cardiolipin Biosynthesis CL(i-13:0/i-15:0/i-16:0/i-19:0) (SMP58056); Cardiolipin Biosynthesis CL(i-13:0/i-15:0/i-16:0/i-20:0) (SMP58057); Cardiolipin Biosynthesis CL(i-13:0/i-15:0/i-16:0/i-21:0) (SMP58058); Cardiolipin Biosynthesis CL(i-13:0/i-15:0/i-16:0/i-22:0) (SMP58059); Cardiolipin Biosynthesis CL(i-13:0/i-15:0/i-16:0/i-24:0) (SMP58060); Cardiolipin Biosynthesis CL(i-13:0/i-15:0/i-17:0/18:2(9Z,11Z)) (SMP58061); Cardiolipin Biosynthesis CL(i-13:0/i-15:0/i-17:0/a-13:0) (SMP58062); Cardiolipin Biosynthesis CL(i-13:0/i-15:0/i-17:0/a-15:0) (SMP58063); Cardiolipin Biosynthesis CL(i-13:0/i-15:0/i-17:0/a-17:0) (SMP58064); Cardiolipin Biosynthesis CL(i-13:0/i-15:0/i-17:0/a-21:0) (SMP58065); Cardiolipin Biosynthesis CL(i-13:0/i-15:0/i-17:0/a-25:0) (SMP58066); Cardiolipin Biosynthesis CL(i-13:0/i-15:0/i-17:0/i-12:0) (SMP58067); Cardiolipin Biosynthesis CL(i-13:0/i-15:0/i-17:0/i-13:0) (SMP58068); Cardiolipin Biosynthesis CL(i-13:0/i-15:0/i-17:0/i-14:0) (SMP58069); Cardiolipin Biosynthesis CL(i-13:0/i-15:0/i-17:0/i-15:0) (SMP58070); Cardiolipin Biosynthesis CL(i-13:0/i-15:0/i-17:0/i-16:0) (SMP58071); Cardiolipin Biosynthesis CL(i-13:0/i-15:0/i-17:0/i-17:0) (SMP58072); Cardiolipin Biosynthesis CL(i-13:0/i-15:0/i-17:0/i-18:0) (SMP58073); Cardiolipin Biosynthesis CL(i-13:0/i-15:0/i-17:0/i-19:0) (SMP58074); Cardiolipin Biosynthesis CL(i-13:0/i-15:0/i-17:0/i-20:0) (SMP58075); Cardiolipin Biosynthesis CL(i-13:0/i-15:0/i-17:0/i-21:0) (SMP58076); Cardiolipin Biosynthesis CL(i-13:0/i-15:0/i-17:0/i-22:0) (SMP58077); Cardiolipin Biosynthesis CL(i-13:0/i-15:0/i-17:0/i-24:0) (SMP58078); Cardiolipin Biosynthesis CL(i-13:0/i-15:0/i-18:0/18:2(9Z,11Z)) (SMP58079); Cardiolipin Biosynthesis CL(i-13:0/i-15:0/i-18:0/a-13:0) (SMP58080); Cardiolipin Biosynthesis CL(i-13:0/i-15:0/i-18:0/a-15:0) (SMP58081); Cardiolipin Biosynthesis CL(i-13:0/i-15:0/i-18:0/a-17:0) (SMP58082); Cardiolipin Biosynthesis CL(i-13:0/i-15:0/i-18:0/a-21:0) (SMP58083); Cardiolipin Biosynthesis CL(i-13:0/i-15:0/i-18:0/a-25:0) (SMP58084); Cardiolipin Biosynthesis CL(i-13:0/i-15:0/i-18:0/i-12:0) (SMP58085); Cardiolipin Biosynthesis CL(i-13:0/i-15:0/i-18:0/i-13:0) (SMP58086); Cardiolipin Biosynthesis CL(i-13:0/i-15:0/i-18:0/i-14:0) (SMP58087); Cardiolipin Biosynthesis CL(i-13:0/i-15:0/i-18:0/i-15:0) (SMP58088); Cardiolipin Biosynthesis CL(i-13:0/i-15:0/i-18:0/i-16:0) (SMP58089); Cardiolipin Biosynthesis CL(i-13:0/i-15:0/i-18:0/i-17:0) (SMP58090); Cardiolipin Biosynthesis CL(i-13:0/i-15:0/i-18:0/i-18:0) (SMP58091); Cardiolipin Biosynthesis CL(i-13:0/i-15:0/i-18:0/i-19:0) (SMP58092); Cardiolipin Biosynthesis CL(i-13:0/i-15:0/i-18:0/i-20:0) (SMP58093); Cardiolipin Biosynthesis CL(i-13:0/i-15:0/i-18:0/i-21:0) (SMP58094); Cardiolipin Biosynthesis CL(i-13:0/i-15:0/i-18:0/i-22:0) (SMP58095); Cardiolipin Biosynthesis CL(i-13:0/i-15:0/i-18:0/i-24:0) (SMP58096); Cardiolipin Biosynthesis CL(i-13:0/i-15:0/i-19:0/18:2(9Z,11Z)) (SMP58097); Cardiolipin Biosynthesis CL(i-13:0/i-15:0/i-19:0/a-13:0) (SMP58098); Cardiolipin Biosynthesis CL(i-13:0/i-15:0/i-19:0/a-15:0) (SMP58099); Cardiolipin Biosynthesis CL(i-13:0/i-15:0/i-19:0/a-17:0) (SMP58100); Cardiolipin Biosynthesis CL(i-13:0/i-15:0/i-19:0/a-21:0) (SMP58101); Cardiolipin Biosynthesis CL(i-13:0/i-15:0/i-19:0/a-25:0) (SMP58102); Cardiolipin Biosynthesis CL(i-13:0/i-15:0/i-19:0/i-12:0) (SMP58103); Cardiolipin Biosynthesis CL(i-13:0/i-15:0/i-19:0/i-13:0) (SMP58104); Cardiolipin Biosynthesis CL(i-13:0/i-15:0/i-19:0/i-14:0) (SMP58105); Cardiolipin Biosynthesis CL(i-13:0/i-15:0/i-19:0/i-15:0) (SMP58106); Cardiolipin Biosynthesis CL(i-13:0/i-15:0/i-19:0/i-16:0) (SMP58107); Cardiolipin Biosynthesis CL(i-13:0/i-15:0/i-19:0/i-17:0) (SMP58108); Cardiolipin Biosynthesis CL(i-13:0/i-15:0/i-19:0/i-18:0) (SMP58109); Cardiolipin Biosynthesis CL(i-13:0/i-15:0/i-19:0/i-19:0) (SMP58110); Cardiolipin Biosynthesis CL(i-13:0/i-15:0/i-19:0/i-20:0) (SMP58111); Cardiolipin Biosynthesis CL(i-13:0/i-15:0/i-19:0/i-21:0) (SMP58112); Cardiolipin Biosynthesis CL(i-13:0/i-15:0/i-19:0/i-22:0) (SMP58113); Cardiolipin Biosynthesis CL(i-13:0/i-15:0/i-19:0/i-24:0) (SMP58114); Cardiolipin Biosynthesis CL(i-13:0/i-15:0/i-20:0/18:2(9Z,11Z)) (SMP58115); Cardiolipin Biosynthesis CL(i-13:0/i-15:0/i-20:0/a-13:0) (SMP58116); Cardiolipin Biosynthesis CL(i-13:0/i-15:0/i-20:0/a-15:0) (SMP58117); Cardiolipin Biosynthesis CL(i-13:0/i-15:0/i-20:0/a-17:0) (SMP58118); Cardiolipin Biosynthesis CL(i-13:0/i-15:0/i-20:0/a-21:0) (SMP58119); Cardiolipin Biosynthesis CL(i-13:0/i-15:0/i-20:0/a-25:0) (SMP58120); Cardiolipin Biosynthesis CL(i-13:0/i-15:0/i-20:0/i-12:0) (SMP58121); Cardiolipin Biosynthesis CL(i-13:0/i-15:0/i-20:0/i-13:0) (SMP58122); Cardiolipin Biosynthesis CL(i-13:0/i-15:0/i-20:0/i-14:0) (SMP58123); Cardiolipin Biosynthesis CL(i-13:0/i-15:0/i-20:0/i-15:0) (SMP58124); Cardiolipin Biosynthesis CL(i-13:0/i-15:0/i-20:0/i-16:0) (SMP58125); Cardiolipin Biosynthesis CL(i-13:0/i-15:0/i-20:0/i-17:0) (SMP58126); Cardiolipin Biosynthesis CL(i-13:0/i-15:0/i-20:0/i-18:0) (SMP58127); Cardiolipin Biosynthesis CL(i-13:0/i-15:0/i-20:0/i-19:0) (SMP58128); Cardiolipin Biosynthesis CL(i-13:0/i-15:0/i-20:0/i-20:0) (SMP58129); Cardiolipin Biosynthesis CL(i-13:0/i-15:0/i-20:0/i-21:0) (SMP58130); Cardiolipin Biosynthesis CL(i-13:0/i-15:0/i-20:0/i-22:0) (SMP58131); Cardiolipin Biosynthesis CL(i-13:0/i-15:0/i-20:0/i-24:0) (SMP58132); Cardiolipin Biosynthesis CL(i-13:0/i-15:0/i-21:0/18:2(9Z,11Z)) (SMP58133); Cardiolipin Biosynthesis CL(i-13:0/i-15:0/i-21:0/a-13:0) (SMP58134); Cardiolipin Biosynthesis CL(i-13:0/i-15:0/i-21:0/a-15:0) (SMP58135); Cardiolipin Biosynthesis CL(i-13:0/i-15:0/i-21:0/a-17:0) (SMP58136); Cardiolipin Biosynthesis CL(i-13:0/i-15:0/i-21:0/a-21:0) (SMP58137); Cardiolipin Biosynthesis CL(i-13:0/i-15:0/i-21:0/a-25:0) (SMP58138); Cardiolipin Biosynthesis CL(i-13:0/i-15:0/i-21:0/i-12:0) (SMP58139); Cardiolipin Biosynthesis CL(i-13:0/i-15:0/i-21:0/i-13:0) (SMP58140); Cardiolipin Biosynthesis CL(i-13:0/i-15:0/i-21:0/i-14:0) (SMP58141); Cardiolipin Biosynthesis CL(i-13:0/i-15:0/i-21:0/i-15:0) (SMP58142); Cardiolipin Biosynthesis CL(i-13:0/i-15:0/i-21:0/i-16:0) (SMP58143); Cardiolipin Biosynthesis CL(i-13:0/i-15:0/i-21:0/i-17:0) (SMP58144); Cardiolipin Biosynthesis CL(i-13:0/i-15:0/i-21:0/i-18:0) (SMP58145); Cardiolipin Biosynthesis CL(i-13:0/i-15:0/i-21:0/i-19:0) (SMP58146); Cardiolipin Biosynthesis CL(i-13:0/i-15:0/i-21:0/i-20:0) (SMP58147); Cardiolipin Biosynthesis CL(i-13:0/i-15:0/i-21:0/i-21:0) (SMP58148); Cardiolipin Biosynthesis CL(i-13:0/i-15:0/i-21:0/i-22:0) (SMP58149); Cardiolipin Biosynthesis CL(i-13:0/i-15:0/i-21:0/i-24:0) (SMP58150); Cardiolipin Biosynthesis CL(i-13:0/i-15:0/i-22:0/18:2(9Z,11Z)) (SMP58151); Cardiolipin Biosynthesis CL(i-13:0/i-15:0/i-22:0/a-13:0) (SMP58152); Cardiolipin Biosynthesis CL(i-13:0/i-15:0/i-22:0/a-15:0) (SMP58153); Cardiolipin Biosynthesis CL(i-13:0/i-15:0/i-22:0/a-17:0) (SMP58154); Cardiolipin Biosynthesis CL(i-13:0/i-15:0/i-22:0/a-21:0) (SMP58155); Cardiolipin Biosynthesis CL(i-13:0/i-15:0/i-22:0/a-25:0) (SMP58156); Cardiolipin Biosynthesis CL(i-13:0/i-15:0/i-22:0/i-12:0) (SMP58157); Cardiolipin Biosynthesis CL(i-13:0/i-15:0/i-22:0/i-13:0) (SMP58158); Cardiolipin Biosynthesis CL(i-13:0/i-15:0/i-22:0/i-14:0) (SMP58159); Cardiolipin Biosynthesis CL(i-13:0/i-15:0/i-22:0/i-15:0) (SMP58160); Cardiolipin Biosynthesis CL(i-13:0/i-15:0/i-22:0/i-16:0) (SMP58161); Cardiolipin Biosynthesis CL(i-13:0/i-15:0/i-22:0/i-17:0) (SMP58162); Cardiolipin Biosynthesis CL(i-13:0/i-15:0/i-22:0/i-18:0) (SMP58163); Cardiolipin Biosynthesis CL(i-13:0/i-15:0/i-22:0/i-19:0) (SMP58164); Cardiolipin Biosynthesis CL(i-13:0/i-15:0/i-22:0/i-20:0) (SMP58165); Cardiolipin Biosynthesis CL(i-13:0/i-15:0/i-22:0/i-21:0) (SMP58166); Cardiolipin Biosynthesis CL(i-13:0/i-15:0/i-22:0/i-22:0) (SMP58167); Cardiolipin Biosynthesis CL(i-13:0/i-15:0/i-22:0/i-24:0) (SMP58168); Cardiolipin Biosynthesis CL(i-13:0/i-15:0/i-24:0/18:2(9Z,11Z)) (SMP58169); Cardiolipin Biosynthesis CL(i-13:0/i-15:0/i-24:0/a-13:0) (SMP58170); Cardiolipin Biosynthesis CL(i-13:0/i-15:0/i-24:0/a-15:0) (SMP58171); Cardiolipin Biosynthesis CL(i-13:0/i-15:0/i-24:0/a-17:0) (SMP58172); Cardiolipin Biosynthesis CL(i-13:0/i-15:0/i-24:0/a-21:0) (SMP58173); Cardiolipin Biosynthesis CL(i-13:0/i-15:0/i-24:0/a-25:0) (SMP58174); Cardiolipin Biosynthesis CL(i-13:0/i-15:0/i-24:0/i-12:0) (SMP58175); Cardiolipin Biosynthesis CL(i-13:0/i-15:0/i-24:0/i-13:0) (SMP58176); Cardiolipin Biosynthesis CL(i-13:0/i-15:0/i-24:0/i-14:0) (SMP58177); Cardiolipin Biosynthesis CL(i-13:0/i-15:0/i-24:0/i-15:0) (SMP58178); Cardiolipin Biosynthesis CL(i-13:0/i-15:0/i-24:0/i-16:0) (SMP58179); Cardiolipin Biosynthesis CL(i-13:0/i-15:0/i-24:0/i-17:0) (SMP58180); Cardiolipin Biosynthesis CL(i-13:0/i-15:0/i-24:0/i-18:0) (SMP58181); Cardiolipin Biosynthesis CL(i-13:0/i-15:0/i-24:0/i-19:0) (SMP58182); Cardiolipin Biosynthesis CL(i-13:0/i-15:0/i-24:0/i-20:0) (SMP58183); Cardiolipin Biosynthesis CL(i-13:0/i-15:0/i-24:0/i-21:0) (SMP58184); Cardiolipin Biosynthesis CL(i-13:0/i-15:0/i-24:0/i-22:0) (SMP58185); Cardiolipin Biosynthesis CL(i-13:0/i-15:0/i-24:0/i-24:0) (SMP58186); Cardiolipin Biosynthesis CL(i-13:0/i-16:0/18:2(9Z,11Z)/18:2(9Z,11Z)) (SMP58187)